Pathway: Pentose and glucuronate interconversions - Bradyrhizobium sp. Ash2021
KEGG pathway braa00040
Organism: Bradyrhizobium sp. Ash2021 (Prokaryotes > Bacteria > Alphaproteobacteria > Bradyrhizobium)
The steps and any description are KEGG's general ones. This genome's genes are matched to them by orthology.
Only part of this genome's gene assignments is listed here.
Class: Metabolism > Carbohydrate metabolism

Reactions
  UDP-glucose <=> UDP-glucuronate. UDP-glucose + H2O + 2 NAD+ <=> UDP-glucuronate + 2 NADH + 2 H+ (R00286, EC 1.1.1.22). Catalysed by UDPglucose 6-dehydrogenase: NL528_41975.
  Xylitol <=> D-Xylulose. Xylitol + NAD+ <=> D-Xylulose + NADH + H+ (R01896, EC 1.1.1.14). Catalysed by L-iditol 2-dehydrogenase: NL528_33075.
  D-Glucose 1-phosphate => UDP-glucose. UTP + D-Glucose 1-phosphate <=> Diphosphate + UDP-glucose (R00289, EC 2.7.7.9). Catalysed by UTP--glucose-1-phosphate uridylyltransferase: NL528_40545.
  D-Xylonate <=> 2-Dehydro-3-deoxy-D-xylonate. D-Xylonate <=> 2-Dehydro-3-deoxy-D-xylonate + H2O (R02429, EC 4.2.1.82). Catalysed by xylonate dehydratase: NL528_19380.
  2-Dehydro-3-deoxy-D-gluconate <=> (4S)-4,6-Dihydroxy-2,5-dioxohexanoate. 2-Dehydro-3-deoxy-D-gluconate + NAD+ <=> (4S)-4,6-Dihydroxy-2,5-dioxohexanoate + NADH + H+ (R01542, EC 1.1.1.127). Catalysed by 2-dehydro-3-deoxy-D-gluconate 5-dehydrogenase: NL528_21075.
  D-Ribulose 5-phosphate <=> D-Xylulose 5-phosphate (R01529, EC 5.1.3.1). Catalysed by ribulose-phosphate 3-epimerase: rpe (NL528_29905).
  D-Ribulose <=> D-Ribulose 5-phosphate. ATP + D-Ribulose <=> ADP + D-Ribulose 5-phosphate (R01526, EC 2.7.1.47). Catalysed by D-ribulokinase: NL528_18070.
  D-Ribulose 1-phosphate <=> Glycerone phosphate + Glycolaldehyde (R12696, EC 4.1.2.17). Catalysed by L-fuculose-phosphate aldolase: NL528_31915.
  Ribitol <=> D-Ribulose. Ribitol + NAD+ <=> D-Ribulose + NADH + H+ (R01895, EC 1.1.1.56). Catalysed by ribitol 2-dehydrogenase: NL528_07675.
